Enterobacter-Hormaechei (paromita98/RECONSTRUCTION-OF-GENOME-SCALE-METABOLIC-MODEL): ubiquinol-9 biosynthesis (prokaryotic)
Organism: Enterobacter hormaechei
12 reactions and 3 genes.

1. rxn03391 (rxn03391_c0), EC 2.1.1.201
   S-Adenosyl-L-methionine + 2-Hexaprenyl-6-methoxy-1,4-benzoquinone => H+ + S-Adenosyl-homocysteine + 2-Hexaprenyl-3-methyl-6-methoxy-1,4-benzoquinone  (cytosol)
   Genes: NZ_CP035385_1_210715_211467

2. S-adenosyl-L-methionine:3-(all-trans-octaprenyl)benzene-1,2-diol 2-O-methyltransferase (rxn03395_c0), EC 2.1.1.222
   S-Adenosyl-L-methionine + 2-Octaprenyl-6-hydroxyphenol <=> H+ + S-Adenosyl-homocysteine + 2-Octaprenyl-6-methoxyphenol  (cytosol)
   Genes: NZ_CP035385_1_3244493_3245200

3. S-adenosyl-L-methionine:2-nonaprenyl-3-methyl-5-hydroxy-6-methoxy-1,4-benzoquinone 3-O-methyltransferase (rxn05003_c0), EC 2.1.1.64
   S-Adenosyl-L-methionine + 3-Demethylubiquinone-9 <=> S-Adenosyl-homocysteine + Ubiquinone-9  (cytosol)
   Genes: NZ_CP035385_1_3244493_3245200

4. 5-demethylubiquinone-8 methyltransferase (rxn08353_c0), EC 2.1.1.64
   S-Adenosyl-L-methionine + 2-Octaprenyl-3-methyl-5-hydroxy-6-methoxy-1,4-benzoquinol <=> H+ + S-Adenosyl-homocysteine + Ubiquinol-8  (cytosol)
   Genes: NZ_CP035385_1_3244493_3245200

5. 3-demethylubiquinone-9 3-o-methyltransferase (rxn11946_c0), EC 2.1.1.64
   S-Adenosyl-L-methionine + 2-Octaprenyl-3-methyl-5-hydroxy-6-methoxy-1,4-benzoquinone <=> H+ + S-Adenosyl-homocysteine + Ubiquinone-8  (cytosol)
   Genes: NZ_CP035385_1_3244493_3245200

6. S-adenosyl-L-methionine:3-polyprenylcatechol 1-O-methyltransferase (rxn14029_c0), EC 2.1.1.222
   S-Adenosyl-L-methionine + 3-Polyprenylcatechol <=> H+ + S-Adenosyl-homocysteine + 2-Polyprenyl-6-methoxyphenol  (cytosol)
   Genes: NZ_CP035385_1_3244493_3245200

7. R08781 (rxn15785_c0), EC 2.1.1.64
   S-Adenosyl-L-methionine + 2-Polyprenyl-3-methyl-5-hydroxy-6-methoxy-1,4-benzoquinone <=> H+ + S-Adenosyl-homocysteine + Q  (cytosol)
   Genes: NZ_CP035385_1_3244493_3245200

8. rxn03397_c0, EC 2.1.1.201
   S-Adenosyl-L-methionine + 2-Octaprenyl-6-methoxy-1,4-benzoquinone => H+ + S-Adenosyl-homocysteine + 2-Octaprenyl-3-methyl-6-methoxy-1,4-benzoquinone  (cytosol)
   Genes: NZ_CP035385_1_210715_211467

9. rxn03894 (rxn03894_c0), EC 2.5.1.39
   4-Hydroxybenzoate + all-trans-Hexaprenyl diphosphate => PPi + H+ + 3-Hexaprenyl-4-hydroxybenzoate  (cytosol)
   Genes: NZ_CP035385_1_312536_313396

10. solanesyl-diphosphate:4-hydroxybenzoate nonaprenyltransferase (rxn05034_c0), EC 2.5.1.39
   4-Hydroxybenzoate + Solanesyl diphosphate => PPi + H+ + Nonaprenyl-4-hydroxybenzoate  (cytosol)
   Genes: NZ_CP035385_1_312536_313396

11. 2-Octaprenyl-6-methoxy-benzoquinol methylase (rxn09039_c0), EC 2.1.1.201
   S-Adenosyl-L-methionine + 2-Octaprenyl-6-methoxy-1,4-benzoquinol => H+ + S-Adenosyl-homocysteine + 2-Octaprenyl3-methyl-6-methoxy- 1,4-benzoquinol  (cytosol)
   Genes: NZ_CP035385_1_210715_211467

12. R08774 (rxn15783_c0), EC 2.1.1.201
   S-Adenosyl-L-methionine + 2-Polyprenyl-6-methoxy-1,4-benzoquinone => H+ + S-Adenosyl-homocysteine + 2-Polyprenyl-3-methyl-6-methoxy-1,4-benzoquinone  (cytosol)
   Genes: NZ_CP035385_1_210715_211467

Genes: NZ_CP035385_1_210715_211467, NZ_CP035385_1_3244493_3245200, NZ_CP035385_1_312536_313396